One subsystem of SRR9220047.asm1 (Gibbons-Lab/2021_microbiome_course_data), a genome-scale metabolic model of an organism or community that the file does not name: 4 reactions and 2 genes.
The model file names no subsystems; reactions are grouped by the subsystem or pathway that their identifiers have in BiGG, VMH, KEGG or MetaCyc, so a group may be only a fragment of its pathway.

- ATP + Propionate (n-C3:0) <=> Propionyladenylate + Diphosphate in the cytosol. APAT_1, encoded by k141_178_5.
- CoA + Propionyladenylate <=> AMP + Propanoyl-CoA in the cytosol. PACPT_1, encoded by k141_178_5.
- ATP + Bicarbonate + Propanoyl-CoA => ADP + H+ + (S)-Methylmalonyl-CoA + Phosphate in the cytosol. Propionyl-CoA carboxylase (EC 6.4.1.3), encoded by k141_153_34.
- CoA + (S)-Methylmalonate semialdehyde + NAD+ => CO2 + NADH + Propanoyl-CoA in the cytosol. (S)-Methylmalonate semialdehyde:NAD+ oxidoreductase (CoA-propanoylating) (EC 1.2.1.27), no gene assigned.

Genes: k141_178_5, k141_153_34

Subsystem: Propanoate metabolism